Generated by homology with MetaCyc database (JunGeng/Microbiota-D3): L-citrulline biosynthesis
Organism: an organism or community that the file does not name
3 reactions and 3 genes.

1. glutamate 5-kinase;gamma-glutamyl kinase (GLUTKIN-RXN), EC 2.7.2.11
   ATP + L-glutamate => ADP + gamma-L-glutamyl 5-phosphate  (system)
   Genes: WP_004843318.1

2. glutamate-5-semialdehyde dehydrogenase;gamma-glutamyl phosphate reductase (GLUTSEMIALDEHYDROG-RXN), EC 1.2.1.41
   gamma-L-glutamyl 5-phosphate + NADPH + H+ => L-glutamate-5-semialdehyde + NADP+ + phosphate  (system)
   Genes: WP_004843317.1

3. L-ornithine carbamoyltransferase;ornithine carbamoyltransferase, catabolic (ORNCARBAMTRANSFER-RXN), EC 2.1.3.3
   carbamoyl phosphate + L-ornithine <=> L-citrulline + H+ + phosphate  (system)
   Genes: WP_081741094.1